One subsystem of Eubacterium_hallii_DSM_3353_kbase_refined (hzauzqy/Exogenous-Nutrients), a genome-scale metabolic model of Anaerobutyricum hallii DSM 3353: 100 reactions and 107 genes.

1. Demand for ATP, Cytosolic
   ATP + H2O → ADP + H+ + phosphate  (cytosol)

2. DNA replication
   → DNA replication  (cytosol)
   Genes: Eubacterium_hallii_DSM_3353.fna_assembly.RAST.CDS.1971 or Eubacterium_hallii_DSM_3353.fna_assembly.RAST.CDS.2601 or (Eubacterium_hallii_DSM_3353.fna_assembly.RAST.CDS.163 and Eubacterium_hallii_DSM_3353.fna_assembly.RAST.CDS.159 and Eubacterium_hallii_DSM_3353.fna_assembly.RAST.CDS.164 and Eubacterium_hallii_DSM_3353.fna_assembly.RAST.CDS.2241 and Eubacterium_hallii_DSM_3353.fna_assembly.RAST.CDS.2206 and Eubacterium_hallii_DSM_3353.fna_assembly.RAST.CDS.2594 and Eubacterium_hallii_DSM_3353.fna_assembly.RAST.CDS.858 and Eubacterium_hallii_DSM_3353.fna_assembly.RAST.CDS.1707 and (Eubacterium_hallii_DSM_3353.fna_assembly.RAST.CDS.1084 or Eubacterium_hallii_DSM_3353.fna_assembly.RAST.CDS.2656) and Eubacterium_hallii_DSM_3353.fna_assembly.RAST.CDS.1372 and Eubacterium_hallii_DSM_3353.fna_assembly.RAST.CDS.2207 and Eubacterium_hallii_DSM_3353.fna_assembly.RAST.CDS.1145 and Eubacterium_hallii_DSM_3353.fna_assembly.RAST.CDS.160 and (Eubacterium_hallii_DSM_3353.fna_assembly.RAST.CDS.676 or Eubacterium_hallii_DSM_3353.fna_assembly.RAST.CDS.918) and (Eubacterium_hallii_DSM_3353.fna_assembly.RAST.CDS.451 or Eubacterium_hallii_DSM_3353.fna_assembly.RAST.CDS.2652 or Eubacterium_hallii_DSM_3353.fna_assembly.RAST.CDS.2784) and Eubacterium_hallii_DSM_3353.fna_assembly.RAST.CDS.2911)

3. Protein biosynthesis
   → Protein biosynthesis  (cytosol)
   Genes: Eubacterium_hallii_DSM_3353.fna_assembly.RAST.CDS.2435 or (Eubacterium_hallii_DSM_3353.fna_assembly.RAST.CDS.2508 and Eubacterium_hallii_DSM_3353.fna_assembly.RAST.CDS.518 and Eubacterium_hallii_DSM_3353.fna_assembly.RAST.CDS.1385 and Eubacterium_hallii_DSM_3353.fna_assembly.RAST.CDS.1491 and Eubacterium_hallii_DSM_3353.fna_assembly.RAST.CDS.1492 and (Eubacterium_hallii_DSM_3353.fna_assembly.RAST.CDS.2771 or Eubacterium_hallii_DSM_3353.fna_assembly.RAST.CDS.1877) and Eubacterium_hallii_DSM_3353.fna_assembly.RAST.CDS.1843 and Eubacterium_hallii_DSM_3353.fna_assembly.RAST.CDS.3003 and Eubacterium_hallii_DSM_3353.fna_assembly.RAST.CDS.2390 and Eubacterium_hallii_DSM_3353.fna_assembly.RAST.CDS.1496 and Eubacterium_hallii_DSM_3353.fna_assembly.RAST.CDS.174 and Eubacterium_hallii_DSM_3353.fna_assembly.RAST.CDS.1202 and Eubacterium_hallii_DSM_3353.fna_assembly.RAST.CDS.419 and Eubacterium_hallii_DSM_3353.fna_assembly.RAST.CDS.1499 and Eubacterium_hallii_DSM_3353.fna_assembly.RAST.CDS.2510 and Eubacterium_hallii_DSM_3353.fna_assembly.RAST.CDS.2631 and Eubacterium_hallii_DSM_3353.fna_assembly.RAST.CDS.323 and Eubacterium_hallii_DSM_3353.fna_assembly.RAST.CDS.1502 and Eubacterium_hallii_DSM_3353.fna_assembly.RAST.CDS.2276 and Eubacterium_hallii_DSM_3353.fna_assembly.RAST.CDS.165 and Eubacterium_hallii_DSM_3353.fna_assembly.RAST.CDS.2785 and Eubacterium_hallii_DSM_3353.fna_assembly.RAST.CDS.1503 and Eubacterium_hallii_DSM_3353.fna_assembly.RAST.CDS.3004 and Eubacterium_hallii_DSM_3353.fna_assembly.RAST.CDS.1490 and Eubacterium_hallii_DSM_3353.fna_assembly.RAST.CDS.1487 and Eubacterium_hallii_DSM_3353.fna_assembly.RAST.CDS.1260 and Eubacterium_hallii_DSM_3353.fna_assembly.RAST.CDS.1489 and Eubacterium_hallii_DSM_3353.fna_assembly.RAST.CDS.1501 and Eubacterium_hallii_DSM_3353.fna_assembly.RAST.CDS.1483 and (Eubacterium_hallii_DSM_3353.fna_assembly.RAST.CDS.2196 or Eubacterium_hallii_DSM_3353.fna_assembly.RAST.CDS.360) and Eubacterium_hallii_DSM_3353.fna_assembly.RAST.CDS.1484 and Eubacterium_hallii_DSM_3353.fna_assembly.RAST.CDS.2117 and Eubacterium_hallii_DSM_3353.fna_assembly.RAST.CDS.2759 and Eubacterium_hallii_DSM_3353.fna_assembly.RAST.CDS.1498 and Eubacterium_hallii_DSM_3353.fna_assembly.RAST.CDS.2552 and Eubacterium_hallii_DSM_3353.fna_assembly.RAST.CDS.791 and Eubacterium_hallii_DSM_3353.fna_assembly.RAST.CDS.1710 and Eubacterium_hallii_DSM_3353.fna_assembly.RAST.CDS.2795 and Eubacterium_hallii_DSM_3353.fna_assembly.RAST.CDS.1497 and Eubacterium_hallii_DSM_3353.fna_assembly.RAST.CDS.2509 and Eubacterium_hallii_DSM_3353.fna_assembly.RAST.CDS.1485 and Eubacterium_hallii_DSM_3353.fna_assembly.RAST.CDS.519 and Eubacterium_hallii_DSM_3353.fna_assembly.RAST.CDS.2867 and Eubacterium_hallii_DSM_3353.fna_assembly.RAST.CDS.452 and Eubacterium_hallii_DSM_3353.fna_assembly.RAST.CDS.2783 and Eubacterium_hallii_DSM_3353.fna_assembly.RAST.CDS.2436 and Eubacterium_hallii_DSM_3353.fna_assembly.RAST.CDS.2977 and Eubacterium_hallii_DSM_3353.fna_assembly.RAST.CDS.2423 and Eubacterium_hallii_DSM_3353.fna_assembly.RAST.CDS.1010 and Eubacterium_hallii_DSM_3353.fna_assembly.RAST.CDS.2389 and Eubacterium_hallii_DSM_3353.fna_assembly.RAST.CDS.2113 and Eubacterium_hallii_DSM_3353.fna_assembly.RAST.CDS.1486 and Eubacterium_hallii_DSM_3353.fna_assembly.RAST.CDS.1488 and Eubacterium_hallii_DSM_3353.fna_assembly.RAST.CDS.1006 and Eubacterium_hallii_DSM_3353.fna_assembly.RAST.CDS.1493 and Eubacterium_hallii_DSM_3353.fna_assembly.RAST.CDS.2979 and Eubacterium_hallii_DSM_3353.fna_assembly.RAST.CDS.2760 and Eubacterium_hallii_DSM_3353.fna_assembly.RAST.CDS.1500 and Eubacterium_hallii_DSM_3353.fna_assembly.RAST.CDS.1756 and Eubacterium_hallii_DSM_3353.fna_assembly.RAST.CDS.2758 and Eubacterium_hallii_DSM_3353.fna_assembly.RAST.CDS.1373 and Eubacterium_hallii_DSM_3353.fna_assembly.RAST.CDS.860 and Eubacterium_hallii_DSM_3353.fna_assembly.RAST.CDS.2146 and Eubacterium_hallii_DSM_3353.fna_assembly.RAST.CDS.2516 and Eubacterium_hallii_DSM_3353.fna_assembly.RAST.CDS.1495 and Eubacterium_hallii_DSM_3353.fna_assembly.RAST.CDS.1854 and Eubacterium_hallii_DSM_3353.fna_assembly.RAST.CDS.2517 and Eubacterium_hallii_DSM_3353.fna_assembly.RAST.CDS.2512 and Eubacterium_hallii_DSM_3353.fna_assembly.RAST.CDS.46 and Eubacterium_hallii_DSM_3353.fna_assembly.RAST.CDS.1494) or Eubacterium_hallii_DSM_3353.fna_assembly.RAST.CDS.352 or Eubacterium_hallii_DSM_3353.fna_assembly.RAST.CDS.1139 or Eubacterium_hallii_DSM_3353.fna_assembly.RAST.CDS.2116

4. RNA transcription
   → RNA transcription  (cytosol)
   Genes: Eubacterium_hallii_DSM_3353.fna_assembly.RAST.CDS.2511 and Eubacterium_hallii_DSM_3353.fna_assembly.RAST.CDS.166 and (Eubacterium_hallii_DSM_3353.fna_assembly.RAST.CDS.1970 or Eubacterium_hallii_DSM_3353.fna_assembly.RAST.CDS.2598 or Eubacterium_hallii_DSM_3353.fna_assembly.RAST.CDS.1973) and Eubacterium_hallii_DSM_3353.fna_assembly.RAST.CDS.1773 and (Eubacterium_hallii_DSM_3353.fna_assembly.RAST.CDS.2392 or Eubacterium_hallii_DSM_3353.fna_assembly.RAST.CDS.2391) and Eubacterium_hallii_DSM_3353.fna_assembly.RAST.CDS.2910 and (Eubacterium_hallii_DSM_3353.fna_assembly.RAST.CDS.2392 or Eubacterium_hallii_DSM_3353.fna_assembly.RAST.CDS.2391)

Boundary reactions, cytosol, leaves the system: Hydroquinone; Ubiquinol-8; teichuronic acid (GlcA + GalNac, 45 repeating unit).

Boundary reactions, cytosol, both ways: 4,5-dihydroxy-2,3-pentanedione; Produced biomass; Peptidoglycan polymer (n-1 subunits).

Boundary reactions, extracellular space, both ways: 1,2-Diacyl-sn-glycerol (dioctadecanoyl, n-C18:0); (S)-propane-1,2-diol; Acetate; Acetaldehyde; N-acetyl-D-glucosamine; D-alanine; L-alanine; D-Alanyl-D-alanine; S-Adenosyl-L-methionine; Arbutin; L-arginine; L-asparagine; L-aspartate; Biotin; Butyrate; calcium(2+); Cadmium; L-cysteinylglycine; Chloride; Carbon dioxide; Co2+; chromate; Cu2+; Ethanol; Fe2+; Fe3+; Folate; Formate; D-Fructose; D-Galactose; galactitol; D-Glucosamine; D-glucose; L-glutamine; L-glutamate; Glycerol; Gly-Cys; proton; Hydrogen; Water; Hg2+; L-isoleucine; potassium; D-lactate; L-lactate; Lactose; L-leucine; Maltose; D-Mannose; Melibiose; D-Methionine; L-methionine; L-methionine-R-sulfoxide; L-Methionine Sulfoxide; magnesium; Mn2+; D-Mannitol; Molybdate; Sodium; Ammonium; nickel; NMN; O2; Ornithine; Lead; L-phenylalanine; Protoheme; hydrogenphosphate; (R)-Pantothenate; Propionate; L-proline; Putrescine; Ubiquinone-8; D-ribose; Riboflavin; Salicin; D-glucitol; Siroheme; sulfate; Spermidine; Succinate; Sucrose; Thiamin; Trehalose; L-tryptophan; uracil; L-valine; Xanthine; aldehydo-D-xylose; Zinc.

Genes: Eubacterium_hallii_DSM_3353.fna_assembly.RAST.CDS.1971, Eubacterium_hallii_DSM_3353.fna_assembly.RAST.CDS.2601, Eubacterium_hallii_DSM_3353.fna_assembly.RAST.CDS.163, Eubacterium_hallii_DSM_3353.fna_assembly.RAST.CDS.159, Eubacterium_hallii_DSM_3353.fna_assembly.RAST.CDS.164, Eubacterium_hallii_DSM_3353.fna_assembly.RAST.CDS.2241, Eubacterium_hallii_DSM_3353.fna_assembly.RAST.CDS.2206, Eubacterium_hallii_DSM_3353.fna_assembly.RAST.CDS.2594, Eubacterium_hallii_DSM_3353.fna_assembly.RAST.CDS.858, Eubacterium_hallii_DSM_3353.fna_assembly.RAST.CDS.1707, Eubacterium_hallii_DSM_3353.fna_assembly.RAST.CDS.1084, Eubacterium_hallii_DSM_3353.fna_assembly.RAST.CDS.2656, Eubacterium_hallii_DSM_3353.fna_assembly.RAST.CDS.1372, Eubacterium_hallii_DSM_3353.fna_assembly.RAST.CDS.2207, Eubacterium_hallii_DSM_3353.fna_assembly.RAST.CDS.1145, Eubacterium_hallii_DSM_3353.fna_assembly.RAST.CDS.160, Eubacterium_hallii_DSM_3353.fna_assembly.RAST.CDS.676, Eubacterium_hallii_DSM_3353.fna_assembly.RAST.CDS.918, Eubacterium_hallii_DSM_3353.fna_assembly.RAST.CDS.451, Eubacterium_hallii_DSM_3353.fna_assembly.RAST.CDS.2652, Eubacterium_hallii_DSM_3353.fna_assembly.RAST.CDS.2784, Eubacterium_hallii_DSM_3353.fna_assembly.RAST.CDS.2911, Eubacterium_hallii_DSM_3353.fna_assembly.RAST.CDS.2435, Eubacterium_hallii_DSM_3353.fna_assembly.RAST.CDS.2508, Eubacterium_hallii_DSM_3353.fna_assembly.RAST.CDS.518, Eubacterium_hallii_DSM_3353.fna_assembly.RAST.CDS.1385, Eubacterium_hallii_DSM_3353.fna_assembly.RAST.CDS.1491, Eubacterium_hallii_DSM_3353.fna_assembly.RAST.CDS.1492, Eubacterium_hallii_DSM_3353.fna_assembly.RAST.CDS.2771, Eubacterium_hallii_DSM_3353.fna_assembly.RAST.CDS.1877, Eubacterium_hallii_DSM_3353.fna_assembly.RAST.CDS.1843, Eubacterium_hallii_DSM_3353.fna_assembly.RAST.CDS.3003, Eubacterium_hallii_DSM_3353.fna_assembly.RAST.CDS.2390, Eubacterium_hallii_DSM_3353.fna_assembly.RAST.CDS.1496, Eubacterium_hallii_DSM_3353.fna_assembly.RAST.CDS.174, Eubacterium_hallii_DSM_3353.fna_assembly.RAST.CDS.1202, Eubacterium_hallii_DSM_3353.fna_assembly.RAST.CDS.419, Eubacterium_hallii_DSM_3353.fna_assembly.RAST.CDS.1499, Eubacterium_hallii_DSM_3353.fna_assembly.RAST.CDS.2510, Eubacterium_hallii_DSM_3353.fna_assembly.RAST.CDS.2631, Eubacterium_hallii_DSM_3353.fna_assembly.RAST.CDS.323, Eubacterium_hallii_DSM_3353.fna_assembly.RAST.CDS.1502, Eubacterium_hallii_DSM_3353.fna_assembly.RAST.CDS.2276, Eubacterium_hallii_DSM_3353.fna_assembly.RAST.CDS.165, Eubacterium_hallii_DSM_3353.fna_assembly.RAST.CDS.2785, Eubacterium_hallii_DSM_3353.fna_assembly.RAST.CDS.1503, Eubacterium_hallii_DSM_3353.fna_assembly.RAST.CDS.3004, Eubacterium_hallii_DSM_3353.fna_assembly.RAST.CDS.1490, Eubacterium_hallii_DSM_3353.fna_assembly.RAST.CDS.1487, Eubacterium_hallii_DSM_3353.fna_assembly.RAST.CDS.1260, Eubacterium_hallii_DSM_3353.fna_assembly.RAST.CDS.1489, Eubacterium_hallii_DSM_3353.fna_assembly.RAST.CDS.1501, Eubacterium_hallii_DSM_3353.fna_assembly.RAST.CDS.1483, Eubacterium_hallii_DSM_3353.fna_assembly.RAST.CDS.2196, Eubacterium_hallii_DSM_3353.fna_assembly.RAST.CDS.360, Eubacterium_hallii_DSM_3353.fna_assembly.RAST.CDS.1484, Eubacterium_hallii_DSM_3353.fna_assembly.RAST.CDS.2117, Eubacterium_hallii_DSM_3353.fna_assembly.RAST.CDS.2759, Eubacterium_hallii_DSM_3353.fna_assembly.RAST.CDS.1498, Eubacterium_hallii_DSM_3353.fna_assembly.RAST.CDS.2552, Eubacterium_hallii_DSM_3353.fna_assembly.RAST.CDS.791, Eubacterium_hallii_DSM_3353.fna_assembly.RAST.CDS.1710, Eubacterium_hallii_DSM_3353.fna_assembly.RAST.CDS.2795, Eubacterium_hallii_DSM_3353.fna_assembly.RAST.CDS.1497, Eubacterium_hallii_DSM_3353.fna_assembly.RAST.CDS.2509, Eubacterium_hallii_DSM_3353.fna_assembly.RAST.CDS.1485, Eubacterium_hallii_DSM_3353.fna_assembly.RAST.CDS.519, Eubacterium_hallii_DSM_3353.fna_assembly.RAST.CDS.2867, Eubacterium_hallii_DSM_3353.fna_assembly.RAST.CDS.452, Eubacterium_hallii_DSM_3353.fna_assembly.RAST.CDS.2783, Eubacterium_hallii_DSM_3353.fna_assembly.RAST.CDS.2436, Eubacterium_hallii_DSM_3353.fna_assembly.RAST.CDS.2977, Eubacterium_hallii_DSM_3353.fna_assembly.RAST.CDS.2423, Eubacterium_hallii_DSM_3353.fna_assembly.RAST.CDS.1010, Eubacterium_hallii_DSM_3353.fna_assembly.RAST.CDS.2389, Eubacterium_hallii_DSM_3353.fna_assembly.RAST.CDS.2113, Eubacterium_hallii_DSM_3353.fna_assembly.RAST.CDS.1486, Eubacterium_hallii_DSM_3353.fna_assembly.RAST.CDS.1488, Eubacterium_hallii_DSM_3353.fna_assembly.RAST.CDS.1006, Eubacterium_hallii_DSM_3353.fna_assembly.RAST.CDS.1493, Eubacterium_hallii_DSM_3353.fna_assembly.RAST.CDS.2979, Eubacterium_hallii_DSM_3353.fna_assembly.RAST.CDS.2760, Eubacterium_hallii_DSM_3353.fna_assembly.RAST.CDS.1500, Eubacterium_hallii_DSM_3353.fna_assembly.RAST.CDS.1756, Eubacterium_hallii_DSM_3353.fna_assembly.RAST.CDS.2758, Eubacterium_hallii_DSM_3353.fna_assembly.RAST.CDS.1373, Eubacterium_hallii_DSM_3353.fna_assembly.RAST.CDS.860, Eubacterium_hallii_DSM_3353.fna_assembly.RAST.CDS.2146, Eubacterium_hallii_DSM_3353.fna_assembly.RAST.CDS.2516, Eubacterium_hallii_DSM_3353.fna_assembly.RAST.CDS.1495, Eubacterium_hallii_DSM_3353.fna_assembly.RAST.CDS.1854, Eubacterium_hallii_DSM_3353.fna_assembly.RAST.CDS.2517, Eubacterium_hallii_DSM_3353.fna_assembly.RAST.CDS.2512, Eubacterium_hallii_DSM_3353.fna_assembly.RAST.CDS.46, Eubacterium_hallii_DSM_3353.fna_assembly.RAST.CDS.1494, Eubacterium_hallii_DSM_3353.fna_assembly.RAST.CDS.352, Eubacterium_hallii_DSM_3353.fna_assembly.RAST.CDS.1139, Eubacterium_hallii_DSM_3353.fna_assembly.RAST.CDS.2116, Eubacterium_hallii_DSM_3353.fna_assembly.RAST.CDS.2511, Eubacterium_hallii_DSM_3353.fna_assembly.RAST.CDS.166, Eubacterium_hallii_DSM_3353.fna_assembly.RAST.CDS.1970, Eubacterium_hallii_DSM_3353.fna_assembly.RAST.CDS.2598, Eubacterium_hallii_DSM_3353.fna_assembly.RAST.CDS.1973, Eubacterium_hallii_DSM_3353.fna_assembly.RAST.CDS.1773, Eubacterium_hallii_DSM_3353.fna_assembly.RAST.CDS.2392, Eubacterium_hallii_DSM_3353.fna_assembly.RAST.CDS.2391, Eubacterium_hallii_DSM_3353.fna_assembly.RAST.CDS.2910

Subsystem: Exchange/demand reaction